A KEGG organism pathway
Organism: Plectropomus leopardus (leopard coralgrouper) (Eukaryotes > Animals > Fishes > other Teleostei) (part 2 of 2)
Projected from a reference pathway through KEGG orthologs, so not all of it need apply to this organism.

[Reaction sequence 2]
(24) 3-Oxohexanoyl-CoA <=> Butanoyl-CoA + Acetyl-CoA. Acetyl-CoA + Butanoyl-CoA <=> CoA + 3-Oxohexanoyl-CoA (R01177, EC 2.3.1.16, 2.3.1.9). Catalysed by acetyl-CoA C-acetyltransferase: acat1 (121952834), acat2 (121955839); acetyl-CoA acyltransferase 2: acaa2; acetyl-CoA acyltransferase: hadhb; acetyl-CoA acyltransferase 1: acaa1.
(25) Butanoyl-CoA <=> Crotonoyl-CoA. Butanoyl-CoA + FAD <=> FADH2 + Crotonoyl-CoA (R01175, EC 1.3.3.6, 1.3.8.1, 1.3.8.7). Catalysed by acyl-CoA oxidase: acox1, acox3; butyryl-CoA dehydrogenase: acads, 121965722; acyl-CoA dehydrogenase: acadm; short-chain 2-methylacyl-CoA dehydrogenase: acadsb.
(26) Crotonoyl-CoA <=> (S)-3-Hydroxybutanoyl-CoA. (S)-3-Hydroxybutanoyl-CoA <=> Crotonoyl-CoA + H2O (R03026, EC 4.2.1.17). Catalysed by enoyl-CoA hydratase: echs1; enoyl-CoA hydratase / 3-hydroxyacyl-CoA dehydrogenase / 3,2-trans-enoyl-CoA isomerase: ehhadh; enoyl-CoA hydratase / long-chain 3-hydroxyacyl-CoA dehydrogenase: hadhab, hadhaa.
(27) (S)-3-Hydroxybutanoyl-CoA <=> Acetoacetyl-CoA. (S)-3-Hydroxybutanoyl-CoA + NAD+ <=> Acetoacetyl-CoA + NADH + H+ (R01975, EC 1.1.1.35). Catalysed by enoyl-CoA hydratase / 3-hydroxyacyl-CoA dehydrogenase / 3,2-trans-enoyl-CoA isomerase: ehhadh.
(28) Acetoacetyl-CoA <=> Acetyl-CoA. 2 Acetyl-CoA <=> CoA + Acetoacetyl-CoA (R00238, EC 2.3.1.16, 2.3.1.9). Catalysed by acetyl-CoA C-acetyltransferase: acat1, acat2; acetyl-CoA acyltransferase 2: acaa2; acetyl-CoA acyltransferase: hadhb; acetyl-CoA acyltransferase 1: acaa1.

[Reaction sequence 3]
(1) Acyl-CoA + Acetyl-CoA => 3-Oxoacyl-CoA. Acyl-CoA + Acetyl-CoA <=> CoA + 3-Oxoacyl-CoA (R00391, EC 2.3.1.16). Catalysed by acetyl-CoA acyltransferase 2: acaa2; acetyl-CoA acyltransferase: hadhb.
(2) 3-Oxoacyl-CoA => (3S)-3-Hydroxyacyl-CoA. (3S)-3-Hydroxyacyl-CoA + NAD+ <=> 3-Oxoacyl-CoA + NADH + H+ (R01778, EC 1.1.1.211). Catalysed by enoyl-CoA hydratase / long-chain 3-hydroxyacyl-CoA dehydrogenase: hadhab, hadhaa.
(3) (3S)-3-Hydroxyacyl-CoA => trans-2,3-Dehydroacyl-CoA. (3S)-3-Hydroxyacyl-CoA <=> trans-2,3-Dehydroacyl-CoA + H2O (R02685, EC 4.2.1.17). Catalysed by enoyl-CoA hydratase: echs1; enoyl-CoA hydratase / long-chain 3-hydroxyacyl-CoA dehydrogenase: hadhab, hadhaa.
(4) trans-2,3-Dehydroacyl-CoA => Acyl-CoA. Acyl-CoA + NADP+ <=> trans-2,3-Dehydroacyl-CoA + NADPH + H+ (R07162, EC 1.3.1.38). Catalysed by mitochondrial enoyl-[acyl-carrier protein] reductase / trans-2-enoyl-CoA reductase: mecr.
(5) From the substrate of step 1: Butanoyl-CoA + Acetyl-CoA <=> 3-Oxohexanoyl-CoA. Reaction R01177 (acat1, acat2, acaa2, hadhb, acaa1), as in step 24 of reaction sequence 2.
(6) 3-Oxohexanoyl-CoA <=> (S)-Hydroxyhexanoyl-CoA. Reaction R04748 (ehhadh, hadhab, hadhaa), as in step 23 of reaction sequence 2.
(7) (S)-Hydroxyhexanoyl-CoA <=> trans-Hex-2-enoyl-CoA. Reaction R04749 (echs1, ehhadh, hadhab, hadhaa), as in step 22 of reaction sequence 2.
(8) trans-Hex-2-enoyl-CoA => Hexanoyl-CoA. trans-Hex-2-enoyl-CoA + NADPH + H+ <=> Hexanoyl-CoA + NADP+ (R06985, EC 1.3.1.38). Catalysed by mitochondrial enoyl-[acyl-carrier protein] reductase / trans-2-enoyl-CoA reductase: mecr.
(9) Hexanoyl-CoA + Acetyl-CoA <=> 3-Oxooctanoyl-CoA. Reaction R04747 (acaa2, hadhb, acaa1), as in step 20 of reaction sequence 2.
(10) 3-Oxooctanoyl-CoA <=> (S)-3-Hydroxyoctanoyl-CoA. Reaction R04745 (ehhadh, hadhab, hadhaa), as in step 19 of reaction sequence 2.
(11) (S)-3-Hydroxyoctanoyl-CoA <=> trans-Oct-2-enoyl-CoA. Reaction R04746 (echs1, ehhadh, hadhab, hadhaa), as in step 18 of reaction sequence 2.
(12) trans-Oct-2-enoyl-CoA => Octanoyl-CoA. Octanoyl-CoA + NADP+ <=> trans-Oct-2-enoyl-CoA + NADPH + H+ (R03776, EC 1.3.1.38). Catalysed by mitochondrial enoyl-[acyl-carrier protein] reductase / trans-2-enoyl-CoA reductase: mecr.
(13) Octanoyl-CoA + Acetyl-CoA <=> 3-Oxodecanoyl-CoA. Reaction R03778 (acaa2, hadhb, acaa1), as in step 16 of reaction sequence 2.
(14) 3-Oxodecanoyl-CoA <=> (S)-Hydroxydecanoyl-CoA. Reaction R04743 (ehhadh, hadhab, hadhaa), as in step 15 of reaction sequence 2.
(15) (S)-Hydroxydecanoyl-CoA <=> trans-Dec-2-enoyl-CoA. Reaction R04744 (echs1, ehhadh, hadhab, hadhaa), as in step 14 of reaction sequence 2.
(16) trans-Dec-2-enoyl-CoA => Decanoyl-CoA. Decanoyl-CoA + NADP+ <=> trans-Dec-2-enoyl-CoA + NADPH + H+ (R04753, EC 1.3.1.38). Catalysed by mitochondrial enoyl-[acyl-carrier protein] reductase / trans-2-enoyl-CoA reductase: mecr.
(17) Decanoyl-CoA + Acetyl-CoA <=> 3-Oxododecanoyl-CoA. Reaction R04742 (acaa2, hadhb, acaa1), as in step 12 of reaction sequence 2.
(18) 3-Oxododecanoyl-CoA <=> (S)-3-Hydroxydodecanoyl-CoA. Reaction R04741 (ehhadh, hadhab, hadhaa), as in step 11 of reaction sequence 2.
(19) (S)-3-Hydroxydodecanoyl-CoA <=> 2-trans-Dodecenoyl-CoA. Reaction R04170 (echs1, ehhadh, hadhab, hadhaa), as in step 10 of reaction sequence 2.
(20) 2-trans-Dodecenoyl-CoA => Lauroyl-CoA. Lauroyl-CoA + NADP+ <=> 2-trans-Dodecenoyl-CoA + NADPH + H+ (R03856, EC 1.3.1.38). Catalysed by mitochondrial enoyl-[acyl-carrier protein] reductase / trans-2-enoyl-CoA reductase: mecr.
(21) Lauroyl-CoA + Acetyl-CoA <=> 3-Oxotetradecanoyl-CoA. Reaction R03858 (acaa2, hadhb, acaa1), as in step 8 of reaction sequence 2.
(22) 3-Oxotetradecanoyl-CoA <=> (S)-3-Hydroxytetradecanoyl-CoA. Reaction R04739 (ehhadh, hadhab, hadhaa), as in step 7 of reaction sequence 2.
(23) (S)-3-Hydroxytetradecanoyl-CoA <=> trans-Tetradec-2-enoyl-CoA. Reaction R04740 (echs1, ehhadh, hadhab, hadhaa), as in step 6 of reaction sequence 2.
(24) trans-Tetradec-2-enoyl-CoA => Tetradecanoyl-CoA. Tetradecanoyl-CoA + NADP+ <=> trans-Tetradec-2-enoyl-CoA + NADPH + H+ (R03989, EC 1.3.1.38). Catalysed by mitochondrial enoyl-[acyl-carrier protein] reductase / trans-2-enoyl-CoA reductase: mecr.
(25) Tetradecanoyl-CoA + Acetyl-CoA <=> 3-Oxopalmitoyl-CoA. Reaction R03991 (acaa2, hadhb, acaa1), as in step 4 of reaction sequence 2.
(26) 3-Oxopalmitoyl-CoA <=> (S)-3-Hydroxyhexadecanoyl-CoA. Reaction R04737 (ehhadh, hadhab, hadhaa), as in step 3 of reaction sequence 2.
(27) (S)-3-Hydroxyhexadecanoyl-CoA <=> trans-Hexadec-2-enoyl-CoA. Reaction R04738 (echs1, ehhadh, hadhab, hadhaa), as in step 2 of reaction sequence 2.
(28) trans-Hexadec-2-enoyl-CoA => Palmitoyl-CoA. Palmitoyl-CoA + NADP+ <=> trans-Hexadec-2-enoyl-CoA + NADPH + H+ (R01278, EC 1.3.1.38). Catalysed by mitochondrial enoyl-[acyl-carrier protein] reductase / trans-2-enoyl-CoA reductase: mecr.

[Reaction sequence 4]
(1) (6Z,9Z,12Z,15Z,18Z,21Z)-Tetracosahexaenoyl-CoA => (2E,6Z,9Z,12Z,15Z,18Z,21Z)-Tetracosaheptaenoyl-CoA. (6Z,9Z,12Z,15Z,18Z,21Z)-Tetracosahexaenoyl-CoA + Oxygen <=> (2E,6Z,9Z,12Z,15Z,18Z,21Z)-Tetracosaheptaenoyl-CoA + Hydrogen peroxide (R07934, EC 1.3.3.6). Catalysed by acyl-CoA oxidase: acox1, acox3.
(2) (2E,6Z,9Z,12Z,15Z,18Z,21Z)-Tetracosaheptaenoyl-CoA => (3R,6Z,9Z,12Z,15Z,18Z,21Z)-3-Hydroxytetracosahexaenoyl-CoA. (3R,6Z,9Z,12Z,15Z,18Z,21Z)-3-Hydroxytetracosahexaenoyl-CoA <=> (2E,6Z,9Z,12Z,15Z,18Z,21Z)-Tetracosaheptaenoyl-CoA + H2O (R07935, EC 4.2.1.119). Catalysed by (3R)-3-hydroxyacyl-CoA dehydrogenase / 3a,7a,12a-trihydroxy-5b-cholest-24-enoyl-CoA hydratase / enoyl-CoA hydratase 2: hsd17b4 (121944362).
(3) (3R,6Z,9Z,12Z,15Z,18Z,21Z)-3-Hydroxytetracosahexaenoyl-CoA => (6Z,9Z,12Z,15Z,18Z,21Z)-3-Oxotetracosahexaenoyl-CoA. (3R,6Z,9Z,12Z,15Z,18Z,21Z)-3-Hydroxytetracosahexaenoyl-CoA + NAD+ <=> (6Z,9Z,12Z,15Z,18Z,21Z)-3-Oxotetracosahexaenoyl-CoA + NADH + H+ (R07936, EC 1.1.1.-). Catalysed by (3R)-3-hydroxyacyl-CoA dehydrogenase / 3a,7a,12a-trihydroxy-5b-cholest-24-enoyl-CoA hydratase / enoyl-CoA hydratase 2: hsd17b4.
(4) (6Z,9Z,12Z,15Z,18Z,21Z)-3-Oxotetracosahexaenoyl-CoA => (4Z,7Z,10Z,13Z,16Z,19Z)-Docosahexaenoyl-CoA. (4Z,7Z,10Z,13Z,16Z,19Z)-Docosahexaenoyl-CoA + Acetyl-CoA <=> CoA + (6Z,9Z,12Z,15Z,18Z,21Z)-3-Oxotetracosahexaenoyl-CoA (R07937, EC 2.3.1.16, 2.3.1.176). Catalysed by acetyl-CoA acyltransferase 1: acaa1; sterol carrier protein 2: scp2a (121951322).
(5) New starting compound: (6Z,9Z,12Z,15Z,18Z)-Tetracosapentaenoyl-CoA => (2E,6Z,9Z,12Z,15Z,18Z)-Tetracosahexaenoyl-CoA. (6Z,9Z,12Z,15Z,18Z)-Tetracosapentaenoyl-CoA + Oxygen <=> (2E,6Z,9Z,12Z,15Z,18Z)-Tetracosahexaenoyl-CoA + Hydrogen peroxide (R07950, EC 1.3.3.6). Catalysed by acyl-CoA oxidase: acox1, acox3.
(6) (2E,6Z,9Z,12Z,15Z,18Z)-Tetracosahexaenoyl-CoA => (3R,6Z,9Z,12Z,15Z,18Z)-3-Hydroxytetracosapentaenoyl-CoA. (3R,6Z,9Z,12Z,15Z,18Z)-3-Hydroxytetracosapentaenoyl-CoA <=> (2E,6Z,9Z,12Z,15Z,18Z)-Tetracosahexaenoyl-CoA + H2O (R07951, EC 4.2.1.119). Catalysed by (3R)-3-hydroxyacyl-CoA dehydrogenase / 3a,7a,12a-trihydroxy-5b-cholest-24-enoyl-CoA hydratase / enoyl-CoA hydratase 2: hsd17b4.
(7) (3R,6Z,9Z,12Z,15Z,18Z)-3-Hydroxytetracosapentaenoyl-CoA => (6Z,9Z,12Z,15Z,18Z)-3-Oxotetracosapentaenoyl-CoA. (3R,6Z,9Z,12Z,15Z,18Z)-3-Hydroxytetracosapentaenoyl-CoA + NAD+ <=> (6Z,9Z,12Z,15Z,18Z)-3-Oxotetracosapentaenoyl-CoA + NADH + H+ (R07952, EC 1.1.1.-). Catalysed by (3R)-3-hydroxyacyl-CoA dehydrogenase / 3a,7a,12a-trihydroxy-5b-cholest-24-enoyl-CoA hydratase / enoyl-CoA hydratase 2: hsd17b4.
(8) (6Z,9Z,12Z,15Z,18Z)-3-Oxotetracosapentaenoyl-CoA => (4Z,7Z,10Z,13Z,16Z)-Docosapentaenoyl-CoA. (4Z,7Z,10Z,13Z,16Z)-Docosapentaenoyl-CoA + Acetyl-CoA <=> CoA + (6Z,9Z,12Z,15Z,18Z)-3-Oxotetracosapentaenoyl-CoA (R07953, EC 2.3.1.16, 2.3.1.176). Catalysed by acetyl-CoA acyltransferase 1: acaa1; sterol carrier protein 2: scp2a.

[Reaction sequence 5]
(1) Acetyl-CoA => Malonyl-CoA. ATP + Acetyl-CoA + HCO3- <=> ADP + Orthophosphate + Malonyl-CoA (R00742, EC 6.4.1.2). Catalysed by acetyl-CoA carboxylase / biotin carboxylase 1: acaca (121952540).
(2) Malonyl-CoA => Malonyl-[acyl-carrier protein]. Malonyl-CoA + Acyl-carrier protein <=> CoA + Malonyl-[acyl-carrier protein] (R01626, EC 2.3.1.39, 2.3.1.85). Catalysed by [acyl-carrier-protein] S-malonyltransferase: mcat (121961093); fatty acid synthase, animal type: fasn.
(3) From the substrate of step 1: Acetyl-CoA => Acetyl-[acyl-carrier protein]. Acetyl-CoA + Acyl-carrier protein <=> CoA + Acetyl-[acyl-carrier protein] (R01624, EC 2.3.1.85). Catalysed by fatty acid synthase, animal type: fasn.
(4) Acetyl-[acyl-carrier protein] + Malonyl-[acyl-carrier protein] => Acetoacetyl-[acp]. Reaction R04355 (fasn, oxsm), as in step 1 of reaction sequence 1.

[Further reactions]
  Hexadecanoic acid => Palmitoyl-CoA. ATP + Hexadecanoic acid + CoA <=> AMP + Palmitoyl-CoA + Diphosphate (R01280, EC 6.2.1.3). Catalysed by long-chain-fatty-acid---CoA ligase: acsl1a (121941715), acsl3a (121943564), acsl2 (121944413), 121947904, acsl4a (121948281), acsl3b (121951243), acsl6 (121952740), acsl5 (121958548); long-chain-fatty-acid---CoA ligase: acsbg2 (121941023), 121944967, acsbg1 (121949741).
  Hexadecanoyl-[acp] => Hexadecanoic acid. Hexadecanoyl-[acp] + H2O <=> Acyl-carrier protein + Hexadecanoic acid (R01706, EC 2.3.1.85). Catalysed by fatty acid synthase, animal type: fasn.
  Hexadecanoyl-[acp] => 3-Oxostearoyl-[acp]. Hexadecanoyl-[acp] + Malonyl-[acyl-carrier protein] <=> 3-Oxostearoyl-[acp] + Acyl-carrier protein + CO2 (R07762, EC 2.3.1.179, 2.3.1.199). Catalysed by 3-oxoacyl-[acyl-carrier-protein] synthase II: oxsm; elongation of very long chain fatty acids protein 6: elovl6 (121948071), 121954812, 121958933.
  Palmitoyl-CoA => Hexadecanoic acid. Palmitoyl-CoA + H2O <=> CoA + Hexadecanoic acid (R01274, EC 3.1.2.22). Catalysed by palmitoyl-protein thioesterase: ppt1 (121957515), ppt2b (121958097).
  Palmitoyl-CoA => 3-Oxostearoyl-CoA. Malonyl-CoA + Palmitoyl-CoA <=> 3-Oxostearoyl-CoA + CoA + CO2 (R07758, EC 2.3.1.199). Catalysed by elongation of very long chain fatty acids protein 6: elovl6, 121954812, 121958933.
  3-Oxostearoyl-CoA => 3-Hydroxyoctadecanoyl-CoA. 3-Oxostearoyl-CoA + NADPH + H+ <=> 3-Hydroxyoctadecanoyl-CoA + NADP+ (R07759, EC 1.1.1.330). Catalysed by 17beta-estradiol 17-dehydrogenase / very-long-chain 3-oxoacyl-CoA reductase: hsd17b12b (121946227), hsd17b12a (121950239), hsd20b2 (121952986).
  3-Hydroxyoctadecanoyl-CoA => (2E)-Octadecenoyl-CoA. 3-Hydroxyoctadecanoyl-CoA <=> (2E)-Octadecenoyl-CoA + H2O (R07760, EC 4.2.1.134). Catalysed by very-long-chain (3R)-3-hydroxyacyl-CoA dehydratase: 121946343, hacd2 (121949013), hacd3 (121949811), hacd1 (121961017), hacd4 (121961988).
  (2E)-Octadecenoyl-CoA => Stearoyl-CoA. (2E)-Octadecenoyl-CoA + NADPH + H+ <=> Stearoyl-CoA + NADP+ (R07761, EC 1.3.1.93). Catalysed by very-long-chain enoyl-CoA reductase: tecra (121956431), tecrl2a (121960674).
  Links Stearoyl-CoA and Oleoyl-CoA. Stearoyl-CoA + 2 Ferrocytochrome b5 + Oxygen + 2 H+ <=> Oleoyl-CoA + 2 Ferricytochrome b5 + 2 H2O (R02222, EC 1.14.19.1). Catalysed by stearoyl-CoA desaturase (Delta-9 desaturase): 121948872, scdb (121954766), scd (121958932).
  Linoleoyl-CoA => gamma-Linolenoyl-CoA. Linoleoyl-CoA + 2 Ferrocytochrome b5 + Oxygen + 2 H+ <=> gamma-Linolenoyl-CoA + 2 Ferricytochrome b5 + 2 H2O (R03814, EC 1.14.19.3). Catalysed by acyl-CoA 6-desaturase (Delta-6 desaturase): fads2 (121949837).
  (9Z,12Z,15Z)-Octadecatrienoyl-CoA => (6Z,9Z,12Z,15Z)-Octadecatetraenoyl-CoA. (9Z,12Z,15Z)-Octadecatrienoyl-CoA + 2 Ferrocytochrome b5 + Oxygen + 2 H+ <=> (6Z,9Z,12Z,15Z)-Octadecatetraenoyl-CoA + 2 Ferricytochrome b5 + 2 H2O (R07933, EC 1.14.19.3). Catalysed by acyl-CoA 6-desaturase (Delta-6 desaturase): fads2.
  Oleoyl-CoA => (6Z,9Z)-Octadecadienoyl-CoA. Oleoyl-CoA + 2 Ferrocytochrome b5 + Oxygen + 2 H+ <=> (6Z,9Z)-Octadecadienoyl-CoA + 2 Ferricytochrome b5 + 2 H2O (R12167, EC 1.14.19.3). Catalysed by acyl-CoA 6-desaturase (Delta-6 desaturase): fads2.
  L-Palmitoylcarnitine => Palmitoyl-CoA. Palmitoyl-CoA + L-Carnitine <=> CoA + L-Palmitoylcarnitine (R01923, EC 2.3.1.21). Catalysed by carnitine O-palmitoyltransferase 1, liver isoform: cpt1b (121950010), cpt1ab (121950678), cpt1a2b (121957221), 121958481; carnitine O-palmitoyltransferase 2: cpt2 (121941017).
  (9Z,12Z,15Z,18Z,21Z)-Tetracosapentaenoyl-CoA => (6Z,9Z,12Z,15Z,18Z,21Z)-Tetracosahexaenoyl-CoA. (9Z,12Z,15Z,18Z,21Z)-Tetracosapentaenoyl-CoA + 2 Ferrocytochrome b5 + Oxygen + 2 H+ <=> (6Z,9Z,12Z,15Z,18Z,21Z)-Tetracosahexaenoyl-CoA + 2 Ferricytochrome b5 + 2 H2O (R11110, EC 1.14.19.3). Catalysed by acyl-CoA 6-desaturase (Delta-6 desaturase): fads2.
  (9Z,12Z,15Z,18Z)-Tetracosatetraenoyl-CoA => (6Z,9Z,12Z,15Z,18Z)-Tetracosapentaenoyl-CoA. (9Z,12Z,15Z,18Z)-Tetracosatetraenoyl-CoA + 2 Ferrocytochrome b5 + Oxygen + 2 H+ <=> (6Z,9Z,12Z,15Z,18Z)-Tetracosapentaenoyl-CoA + 2 Ferricytochrome b5 + 2 H2O (R11111, EC 1.14.19.3). Catalysed by acyl-CoA 6-desaturase (Delta-6 desaturase): fads2.
  Icosenoyl-CoA => (8Z,11Z)-Icosadienoyl-CoA. Icosenoyl-CoA + 2 Ferrocytochrome b5 + Oxygen + 2 H+ <=> (8Z,11Z)-Icosadienoyl-CoA + 2 Ferricytochrome b5 + 2 H2O (R12168, EC 1.14.19.3). Catalysed by acyl-CoA 6-desaturase (Delta-6 desaturase): fads2.
  (11Z,14Z,17Z)-Icosatrienoyl-CoA => (8Z,11Z,14Z,17Z)-Icosatetraenoyl-CoA. (11Z,14Z,17Z)-Icosatrienoyl-CoA + 2 Ferrocytochrome b5 + Oxygen + 2 H+ <=> (8Z,11Z,14Z,17Z)-Icosatetraenoyl-CoA + 2 Ferricytochrome b5 + 2 H2O (R12170, EC 1.14.19.3). Catalysed by acyl-CoA 6-desaturase (Delta-6 desaturase): fads2.
  (11Z,14Z)-Icosadienoyl-CoA => 8,11,14-Eicosatrienoyl-CoA. (11Z,14Z)-Icosadienoyl-CoA + 2 Ferrocytochrome b5 + Oxygen + 2 H+ <=> 8,11,14-Eicosatrienoyl-CoA + 2 Ferricytochrome b5 + 2 H2O (R12171, EC 1.14.19.3). Catalysed by acyl-CoA 6-desaturase (Delta-6 desaturase): fads2.
  Malonate => Malonyl-CoA. ATP + Malonate + CoA <=> AMP + Diphosphate + Malonyl-CoA (R12300, EC 6.2.1.76, 6.2.1.-). Catalysed by malonyl-CoA/methylmalonyl-CoA synthetase: acsf3 (121949618).

[Other genes on the map]
  elovl5 (121954467): elongation of very long chain fatty acids protein 5 [K10244; EC 2.3.1.199]
  elovl1b (121938437): elongation of very long chain fatty acids protein 1b [K10247; EC 2.3.1.199]
  elovl1a (121951907): elongation of very long chain fatty acids protein 1a [K10247; EC 2.3.1.199]
  121938512: elongation of very long chain fatty acids protein 4-like [K10249; EC 2.3.1.199]
  elovl4a (121945960): elongation of very long chain fatty acids protein 4a [K10249; EC 2.3.1.199]
  elovl8a (121951844): ELOVL fatty acid elongase 8a [K10249; EC 2.3.1.199]
  elovl4b (121955350): elongation of very long chain fatty acids protein 4b [K10249; EC 2.3.1.199]
  121962409: elongation of very long chain fatty acids protein 4-like [K10249; EC 2.3.1.199]
  elovl7a (121944357): elongation of very long chain fatty acids protein 7a [K10250; EC 2.3.1.199]
  hsd17b8 (121958033): 17beta-estradiol 17-dehydrogenase / 3alpha(17beta)-hydroxysteroid dehydrogenase (NAD+) / 3-oxoacyl-[acyl-carrier protein] reductase alpha subunit [K13370; EC 1.1.1.62, 1.1.1.239]

This pathway is Fatty acid metabolism - Plectropomus leopardus (leopard coralgrouper).
KEGG pathway plep01212

[Modules complete in this genome]
  beta-Oxidation, acyl-CoA synthesis (M00086)
  Fatty acid elongation in endoplasmic reticulum (M00415)
  Fatty acid biosynthesis, initiation (M00082)
  Fatty acid biosynthesis, elongation (M00083)
  Fatty acid elongation in mitochondria (M00085)
  beta-Oxidation (M00087)
  beta-Oxidation, peroxisome, VLCFA (M00861)
  Fatty acid biosynthesis in mitochondria, animals (M00873)
